One subsystem of A. niger genome-scale model (opencobra/cobratoolbox), a genome-scale metabolic model of an organism or community that the file does not name: 5 reactions.

reaction | equation | compartment | EC | gene rule | PMID
Acetolactate synthase | 2-Oxobutanoate + Pyruvate → 2-Aceto-2-hydroxy butyrate + CO2 | mitochondria | 2.2.1.6 | - | -
Ketol-acid reductoisomerase | 2-Aceto-2-hydroxy butyrate + NADPH → (R)-2,3-dihydroxy-3-methylbutanoate + NADP(+) | mitochondria | 1.1.1.86 | - | -
Dihydroxy acid dehydratase | (R)-2,3-dihydroxy-3-methylbutanoate → H2O + 3-Methyl-2-oxobutanoate | mitochondria | 4.2.1.9 | - | -
Branched chain amino acid aminotransferase | L-Glutamate + 3-Methyl-2-oxobutanoate ⇌ 2-Oxoglutarate + L-Isoleucine | mitochondria | 2.6.1.42 | - | -
Branched chain amino acid aminotransferase | L-Glutamate + 3-Methyl-2-oxobutanoate ⇌ 2-Oxoglutarate + L-Isoleucine | cytoplasm | 2.6.1.42 | - | -

Subsystem: Isoleucine biosynthesis